A KEGG organism pathway
Organism: Bordetella parapertussis 12822 (Prokaryotes > Bacteria > Betaproteobacteria > Bordetella)
Derived from the reference map by orthology, which does not show that the pathway is active here.

## Reaction sequence 1 (genes listed for only part of it)
Step 1: Sulfate => Adenylyl sulfate. ATP + Sulfate <=> Diphosphate + Adenylyl sulfate (R00529, EC 2.7.7.4). Catalysed by sulfate adenylyltransferase subunit 1: cysN (BPP1661); sulfate adenylyltransferase subunit 2: cysD (BPP1660).
Step 2: Adenylyl sulfate => 3'-Phosphoadenylyl sulfate. Reaction R00509. No gene is listed for this step.
Step 3: 3'-Phosphoadenylyl sulfate => Sulfite. Thioredoxin + 3'-Phosphoadenylyl sulfate <=> Thioredoxin disulfide + Sulfite + Adenosine 3',5'-bisphosphate (R02021, EC 1.8.4.8). Catalysed by phosphoadenosine phosphosulfate reductase: cysH (BPP1659).
Step 4: Sulfite => Hydrogen sulfide. Hydrogen sulfide + 3 NADP+ + 3 H2O <=> Sulfite + 3 NADPH + 3 H+ (R00858, EC 1.8.1.2). Catalysed by sulfite reductase (NADPH) flavoprotein alpha-component: BPP1823; sulfite reductase (NADPH) hemoprotein beta-component: cysI (BPP0395).

## Further reactions
  Thiosulfate => Tetrathionate. 2 Thiosulfate + 2 Ferricytochrome c <=> Tetrathionate + 2 Ferrocytochrome c (R00029, EC 1.8.2.2). Catalysed by thiosulfate dehydrogenase: BPP3004.
  Links Tetrathionate and Thiosulfate. Tetrathionate + 2 e- <=> 2 Thiosulfate (R10150). Catalysed by tetrathionate reductase subunit A: ttrA (BPP1028); tetrathionate reductase subunit B: ttrB (BPP1030); tetrathionate reductase subunit C: ttrC (BPP1029).

This pathway is Sulfur cycle - Bordetella parapertussis 12822.
KEGG pathway bpa01320
Class: Pathway map

Sulfur is one of the six most common chemical elements CHNOPS that constitute living organisms. This map shows a biogeochemical cycle of sulfur compounds and how different microorganisms are responsible for chemical transformations under different environments including atmospheric, hydrospheric and lithospheric environments. Details of chemical reactions and responsible enzymes are shown in map00920 for Sulfur metabolism. Here chemical transformations are represented by KEGG modules, including sulfur reduction from elemental sulfur to hydrogen sulfide by sulfur-reducing bacteria and archaea, sulfide oxidation from hydrogen sulfide to elemental sulfur by sulfur-oxidizing phototrophs, sulfur oxidataion from thiosulfate to sulfate by sulfur-oxidizing chemotrophs, dissimilatory sulfate reduction by sulfate-reducing bacteria and archaea, and assimilatory sulfate reduction by both prokaryotes and eukaryotes excluding animals.
